2702.446 (emmamglass/bacterialvaginosis_interactions): Glycerolipid metabolism
Organism: Gardnerella vaginalis
4 reactions and 6 genes.
The model file names no subsystems; reactions are grouped by the subsystem or pathway that their identifiers have in BiGG, VMH, KEGG or MetaCyc, so a group may be only a fragment of its pathway.
Gene identifiers with a prefix, such as gva:HMPREF0424_0678, appear to be sequence matches in KEGG and can belong to other species.

- Glycerol-3-phosphate + H2O -> Glycerol + Phosphate in the cytosol. Sn-Glycerol-3-Phosphate Phosphohydrolase (EC 3.1.3.21), encoded by gva:HMPREF0424_0678 or gom:D7316_01316.
- Diglucosyl-diacylglycerol + Phosphatidylglycerol <-> Glycerophosphoglycoglycerolipid + 1,2-Diacyl-sn-glycerol in the cytosol. Phosphatidylglycerol:Membrane-Derived-Oligosaccharide-D-Glucose Glycerophosphotransferase (EC 2.7.8.20), encoded by clj:CLJU_c08770.
- 1,2-Diacyl-sn-glycerol + ATP <-> 1,2-diacyl-sn-glycerol 3-phosphate + ADP + H+ in the cytosol. ATP:1,2-diacylglycerol 3-phosphotransferase (EC 2.7.1.107), encoded by bado:BBMN23_0398 or apr:Apre_0330.
- UDP-glucose + 1,2-Diacyl-sn-glycerol <-> Glcbeta1->3acyl2Gro + UDP in the cytosol. UDPglucose:1,2-diacylglycerol 3-D-glucosyltransferase (EC 2.4.1.157, 2.4.1.336), encoded by gva:HMPREF0424_1138.